One subsystem of MGYG000316505.gff (ParkinsonLab/ChickenGIT_modeling), a genome-scale metabolic model of an organism or community that the file does not name: 20 reactions and 2 genes.

reaction | equation | compartment | EC | gene rule | PMID
ATP:D-fructose-6-phosphate 1-phosphotransferase | ATP + D-fructose-6-phosphate -> H+ + ADP + D-fructose-1,6-bisphosphate | cytosol | 2.7.1.11 | MGYG000316505_1_11582_12709 | -
D-fructose-1,6-bisphosphate D-glyceraldehyde-3-phosphate-lyase (glycerone-phosphate-forming) | D-fructose-1,6-bisphosphate <-> Glycerone-phosphate + Glyceraldehyde3-phosphate | cytosol | 4.1.2.13, 4.1.2.7 | MGYG000316505_4_69305_70234 | -
Sedoheptulose 1,7-bisphosphate D-glyceraldehyde-3-phosphate-lyase | Sedoheptulose 1,7-bisphosphate <-> Glycerone-phosphate + D-Erythrose4-phosphate | cytosol | 4.1.2.13, 4.1.2.7 | MGYG000316505_4_69305_70234 | -
D-Fructose 1-phosphate D-glyceraldehyde-3-phosphate-lyase | D-fructose-1-phosphate <-> Glycerone-phosphate + D-Glyceraldehyde | cytosol | 4.1.2.13, 4.1.2.7 | MGYG000316505_4_69305_70234 | -
beta-D-fructose-1,6-bisphosphate D-glyceraldehyde-3-phosphate-lyase (glycerone-phosphate-forming) | 1,6-di-O-phosphonato-beta-D-fructofuranose <-> Glycerone-phosphate + Glyceraldehyde3-phosphate | cytosol | 4.1.2.13, 4.1.2.7 | MGYG000316505_4_69305_70234 | -
CTP:D-fructose-6-phosphate 1-phosphotransferase | CTP + D-fructose-6-phosphate -> H+ + CDP + D-fructose-1,6-bisphosphate | cytosol | 2.7.1.11 | MGYG000316505_1_11582_12709 | -
UTP:D-fructose-6-phosphate 1-phosphotransferase | UTP + D-fructose-6-phosphate -> H+ + UDP + D-fructose-1,6-bisphosphate | cytosol | 2.7.1.11 | MGYG000316505_1_11582_12709 | -
ITP:D-fructose-6-phosphate 1-phosphotransferase | ITP + D-fructose-6-phosphate -> H+ + IDP + D-fructose-1,6-bisphosphate | cytosol | 2.7.1.11 | MGYG000316505_1_11582_12709 | -
ATP:Sedoheptulose 7-phosphate 1-phosphotransferase | ATP + Sedoheptulose7-phosphate -> H+ + ADP + Sedoheptulose 1,7-bisphosphate | cytosol | 2.7.1.11 | MGYG000316505_1_11582_12709 | -
CTP:Sedoheptulose 7-phosphate 1-phosphotransferase | CTP + Sedoheptulose7-phosphate -> H+ + CDP + Sedoheptulose 1,7-bisphosphate | cytosol | 2.7.1.11 | MGYG000316505_1_11582_12709 | -
UTP:Sedoheptulose 7-phosphate 1-phosphotransferase | UTP + Sedoheptulose7-phosphate -> H+ + UDP + Sedoheptulose 1,7-bisphosphate | cytosol | 2.7.1.11 | MGYG000316505_1_11582_12709 | -
ITP:Sedoheptulose 7-phosphate 1-phosphotransferase | ITP + Sedoheptulose7-phosphate -> H+ + IDP + Sedoheptulose 1,7-bisphosphate | cytosol | 2.7.1.11 | MGYG000316505_1_11582_12709 | -
ATP:D-tagatose-6-phosphate 1-phosphotransferase | ATP + D-Tagatose 6-phosphate -> H+ + ADP + D-Tagatose 1,6-biphosphate | cytosol | 2.7.1.11 | MGYG000316505_1_11582_12709 | -
CTP:D-Tagatose 6-phosphate 1-phosphotransferase | CTP + D-Tagatose 6-phosphate -> H+ + CDP + D-Tagatose 1,6-biphosphate | cytosol | 2.7.1.11 | MGYG000316505_1_11582_12709 | -
UTP:D-Tagatose 6-phosphate 1-phosphotransferase | UTP + D-Tagatose 6-phosphate -> H+ + UDP + D-Tagatose 1,6-biphosphate | cytosol | 2.7.1.11 | MGYG000316505_1_11582_12709 | -
ITP:D-Tagatose 6-phosphate 1-phosphotransferase | ITP + D-Tagatose 6-phosphate -> H+ + IDP + D-Tagatose 1,6-biphosphate | cytosol | 2.7.1.11 | MGYG000316505_1_11582_12709 | -
CTP:D-fructose-6-phosphate 1-phosphotransferase | CTP + 6-O-phosphonato-beta-D-fructofuranose -> H+ + CDP + 1,6-di-O-phosphonato-beta-D-fructofuranose | cytosol | 2.7.1.11 | MGYG000316505_1_11582_12709 | -
UTP:D-fructose-6-phosphate 1-phosphotransferase | UTP + 6-O-phosphonato-beta-D-fructofuranose -> H+ + UDP + 1,6-di-O-phosphonato-beta-D-fructofuranose | cytosol | 2.7.1.11 | MGYG000316505_1_11582_12709 | -
ITP:D-fructose-6-phosphate 1-phosphotransferase | ITP + 6-O-phosphonato-beta-D-fructofuranose -> H+ + IDP + 1,6-di-O-phosphonato-beta-D-fructofuranose | cytosol | 2.7.1.11 | MGYG000316505_1_11582_12709 | -
ATP:D-fructose-6-phosphate 1-phosphotransferase | ATP + 6-O-phosphonato-beta-D-fructofuranose -> H+ + ADP + 1,6-di-O-phosphonato-beta-D-fructofuranose | cytosol | 2.7.1.11 | MGYG000316505_1_11582_12709 | -

Genes: MGYG000316505_1_11582_12709, MGYG000316505_4_69305_70234

Subsystem: formaldehyde assimilation II (assimilatory RuMP Cycle)